One subsystem of AGORA2 Staphylococcus aureus subsp aureus CBD 635, a genome-scale metabolic model of Staphylococcus aureus subsp aureus CBD 635, version 2.01: 5 reactions and 5 genes.

1. acetolactate decarboxylase, EC 4.1.1.5
   (S)-2-Acetolactate + H+ → (R)-Acetoin + CO2  (cytosol)
   Genes: L230_RS18790 or L230_RS16070

2. acetoin dehydrogenase complex, EC 2.3.1.190
   (R)-Acetoin + CoA + NAD+ ⇌ Acetaldehyde + Acetyl-CoA + H+ + NADH  (cytosol)

3. R R butanediol dehydrogenase, EC 1.1.1.4
   R R 2 3 Butanediol + NAD+ ⇌ (R)-Acetoin + H+ + NADH  (cytosol)
   Genes: L230_RS24215

4. acyl-CoA dehydrogenase (butanoyl-CoA), EC 1.3.8.1
   crotonoyl-CoA(4-) + H+ + NADH ⇌ Butanoyl-CoA + NAD+  (cytosol)
   Genes: L230_RS22115 or L230_RS16435

5. acyl-CoA dehydrogenase (hexanoyl-CoA), EC 1.3.8.1
   H+ + trans-Hex-2-enoyl-CoA + NADH ⇌ Hexanoyl-CoA (n-C6:0CoA) + NAD+  (cytosol)
   Genes: L230_RS22115 or L230_RS16435

Genes: L230_RS18790, L230_RS16070, L230_RS22115, L230_RS16435, L230_RS24215

Subsystem: Butanoate metabolism